A KEGG organism pathway
Organism: Oceanisphaera avium (Prokaryotes > Bacteria > other Gammaproteobacteria > Oceanisphaera)
The steps and any description are KEGG's general ones. This genome's genes are matched to them by orthology.

Reaction sequence 1:
(1) Sulfate => Adenylyl sulfate. ATP + Sulfate <=> Diphosphate + Adenylyl sulfate (R00529, EC 2.7.7.4). Catalysed by bifunctional enzyme CysN/CysC: CBP12_04055; sulfate adenylyltransferase subunit 2: CBP12_04045.
(2) Adenylyl sulfate => 3'-Phosphoadenylyl sulfate. ATP + Adenylyl sulfate <=> ADP + 3'-Phosphoadenylyl sulfate (R00509, EC 2.7.1.25). Catalysed by bifunctional enzyme CysN/CysC: CBP12_04055.
(3) 3'-Phosphoadenylyl sulfate => Sulfite. Thioredoxin + 3'-Phosphoadenylyl sulfate <=> Thioredoxin disulfide + Sulfite + Adenosine 3',5'-bisphosphate (R02021, EC 1.8.4.8). Catalysed by phosphoadenosine phosphosulfate reductase: CBP12_08955.
(4) Sulfite => Hydrogen sulfide. Hydrogen sulfide + 3 NADP+ + 3 H2O <=> Sulfite + 3 NADPH + 3 H+ (R00858, EC 1.8.1.2). Catalysed by sulfite reductase (NADPH) flavoprotein alpha-component: CBP12_08965; sulfite reductase (NADPH) hemoprotein beta-component: CBP12_08960.

Further reactions:
Thiosulfate => Tetrathionate. 2 Thiosulfate + 2 Ferricytochrome c <=> Tetrathionate + 2 Ferrocytochrome c (R00029, EC 1.8.2.2). Catalysed by thiosulfate dehydrogenase: CBP12_03510, CBP12_11665.
Hydrogen sulfide => L-Cysteine. O-Acetyl-L-serine + Hydrogen sulfide <=> L-Cysteine + Acetate (R00897, EC 2.5.1.47). Catalysed by cysteine synthase: CBP12_06955.
Links Tetrathionate and Thiosulfate. Tetrathionate + 2 e- <=> 2 Thiosulfate (R10150). Catalysed by tetrathionate reductase subunit A: CBP12_04220; tetrathionate reductase subunit B: CBP12_04210; tetrathionate reductase subunit C: CBP12_04215.

This pathway is Sulfur cycle - Oceanisphaera avium.
KEGG pathway ocm01320
Class: Pathway map

Sulfur is one of the six most common chemical elements CHNOPS that constitute living organisms. This map shows a biogeochemical cycle of sulfur compounds and how different microorganisms are responsible for chemical transformations under different environments including atmospheric, hydrospheric and lithospheric environments. Details of chemical reactions and responsible enzymes are shown in map00920 for Sulfur metabolism. Here chemical transformations are represented by KEGG modules, including sulfur reduction from elemental sulfur to hydrogen sulfide by sulfur-reducing bacteria and archaea, sulfide oxidation from hydrogen sulfide to elemental sulfur by sulfur-oxidizing phototrophs, sulfur oxidataion from thiosulfate to sulfate by sulfur-oxidizing chemotrophs, dissimilatory sulfate reduction by sulfate-reducing bacteria and archaea, and assimilatory sulfate reduction by both prokaryotes and eukaryotes excluding animals.

Modules complete in this genome:
Cysteine biosynthesis, serine => cysteine (M00021)
Assimilatory sulfate reduction, sulfate => H2S (M00176)
